A KEGG organism pathway
Organism: Streptomyces sp. PAMC 26508 (Prokaryotes > Bacteria > Actinomycetota > Streptomyces)
Projected from a reference pathway through KEGG orthologs, so not all of it need apply to this organism.

[Reaction sequence 1]
1. L-Glutamate => 4-Aminobutanoate. L-Glutamate <=> 4-Aminobutanoate + CO2 (R00261, EC 4.1.1.15). Catalysed by glutamate decarboxylase: F750_3277.
2. 4-Aminobutanoate <=> Succinate semialdehyde. 4-Aminobutanoate + 2-Oxoglutarate <=> Succinate semialdehyde + L-Glutamate (R01648, EC 2.6.1.19). Catalysed by 4-aminobutyrate aminotransferase: F750_5888; 4-aminobutyrate aminotransferase / (S)-3-amino-2-methylpropionate transaminase / 5-aminovalerate transaminase: F750_5193.
3. Succinate semialdehyde => Succinate. Succinate semialdehyde + NAD+ + H2O <=> Succinate + NADH + H+ (R00713, EC 1.2.1.16). Catalysed by succinate-semialdehyde dehydrogenase / glutarate-semialdehyde dehydrogenase: F750_0573, F750_4346. Alternatively: Succinate semialdehyde + NADP+ + H2O <=> Succinate + NADPH + H+ (R00714, EC 1.2.1.16, 1.2.1.79). Catalysed by succinate-semialdehyde dehydrogenase / glutarate-semialdehyde dehydrogenase: F750_0573, F750_4346.

[Further reactions]
* L-Glutamate <=> Ammonia + 2-Oxoglutarate. L-Glutamate + NAD+ + H2O <=> 2-Oxoglutarate + Ammonia + NADH + H+ (R00243, EC 1.4.1.2, 1.4.1.3). Catalysed by glutamate dehydrogenase (NAD(P)+): F750_6244; glutamate dehydrogenase: F750_2819.
* L-Glutamate <=> Ammonia + 2-Oxoglutarate. L-Glutamate + NADP+ + H2O <=> 2-Oxoglutarate + Ammonia + NADPH + H+ (R00248, EC 1.4.1.13, 1.4.1.3, 1.4.1.4). Catalysed by glutamate dehydrogenase (NAD(P)+): F750_6244; glutamate dehydrogenase (NADP+): F750_4484; glutamate synthase (NADPH) large chain: F750_1876; glutamate synthase (NADPH) small chain: F750_1875.
* L-Glutamine + 2-Oxoglutarate => L-Glutamate. 2 L-Glutamate + NADP+ <=> L-Glutamine + 2-Oxoglutarate + NADPH + H+ (R00114, EC 1.4.1.13). Catalysed by glutamate synthase (NADPH) large chain: F750_1876; glutamate synthase (NADPH) small chain: F750_1875.
* L-Glutamate => L-Glutamine. ATP + L-Glutamate + Ammonia <=> ADP + Orthophosphate + L-Glutamine (R00253, EC 6.3.1.2). Catalysed by glutamine synthetase: F750_1405, F750_2053, F750_2063, F750_2099.
* L-Glutamine => Ammonia + L-Glutamate. L-Glutamine + H2O <=> L-Glutamate + Ammonia (R00256, EC 3.5.1.2, 6.3.5.5). Catalysed by glutaminase: F750_0569; carbamoyl-phosphate synthase large subunit: F750_1239; carbamoyl-phosphate synthase small subunit: F750_1240; phosphoribosylformylglycinamidine synthase subunit PurQ / glutaminase: F750_3762.
* L-Glutamine => Carbamoyl phosphate. 2 ATP + L-Glutamine + HCO3- + H2O <=> 2 ADP + Orthophosphate + L-Glutamate + Carbamoyl phosphate (R00575, EC 6.3.5.5). Catalysed by carbamoyl-phosphate synthase large subunit: F750_1239; carbamoyl-phosphate synthase small subunit: F750_1240.
* L-Glutamine => D-Glucosamine 6-phosphate. L-Glutamine + D-Fructose 6-phosphate <=> L-Glutamate + D-Glucosamine 6-phosphate (R00768, EC 2.6.1.16). Catalysed by glutamine---fructose-6-phosphate transaminase (isomerizing): F750_2613, F750_4304.
* L-Glutamine => 5-Phosphoribosylamine. 5-Phosphoribosylamine + Diphosphate + L-Glutamate <=> L-Glutamine + 5-Phospho-alpha-D-ribose 1-diphosphate + H2O (R01072, EC 2.4.2.14). Catalysed by amidophosphoribosyltransferase: F750_3769.
* (S)-1-Pyrroline-5-carboxylate <=> L-Glutamate. (S)-1-Pyrroline-5-carboxylate + NAD+ + 2 H2O <=> L-Glutamate + NADH + H+ (R00707, EC 1.2.1.88). Catalysed by 1-pyrroline-5-carboxylate dehydrogenase: F750_5014.
* (S)-1-Pyrroline-5-carboxylate <=> L-Glutamate. (S)-1-Pyrroline-5-carboxylate + NADP+ + 2 H2O <=> L-Glutamate + NADPH + H+ (R00708, EC 1.2.1.88). Catalysed by 1-pyrroline-5-carboxylate dehydrogenase: F750_5014.
* L-Alanine <=> Pyruvate. L-Alanine + 2-Oxoglutarate <=> Pyruvate + L-Glutamate (R00258, EC 2.6.1.2). Catalysed by alanine-synthesizing transaminase: F750_1824, F750_4523.
* Pyruvate => L-Alanine. L-Alanine + NAD+ + H2O <=> Pyruvate + Ammonia + NADH + H+ (R00396, EC 1.4.1.1). Catalysed by alanine dehydrogenase: F750_1626.
* L-Aspartate <=> Oxaloacetate. L-Aspartate + 2-Oxoglutarate <=> Oxaloacetate + L-Glutamate (R00355, EC 2.6.1.1). Catalysed by aspartate aminotransferase: F750_4244.
* L-Aspartate => Oxaloacetate. L-Aspartate + H2O + Oxygen <=> Oxaloacetate + Ammonia + Hydrogen peroxide (R00357, EC 1.4.3.16). Catalysed by L-aspartate oxidase: F750_3245.
* L-Aspartate <=> L-Asparagine. ATP + L-Aspartate + L-Glutamine + H2O <=> AMP + Diphosphate + L-Asparagine + L-Glutamate (R00578, EC 6.3.5.4). Catalysed by asparagine synthase (glutamine-hydrolysing): F750_0243, F750_0361.
* L-Aspartate => N6-(1,2-Dicarboxyethyl)-AMP. GTP + IMP + L-Aspartate <=> GDP + Orthophosphate + N6-(1,2-Dicarboxyethyl)-AMP (R01135, EC 6.3.4.4). Catalysed by adenylosuccinate synthase: F750_3375.
* N6-(1,2-Dicarboxyethyl)-AMP => Fumarate. N6-(1,2-Dicarboxyethyl)-AMP <=> Fumarate + AMP (R01083, EC 4.3.2.2). Catalysed by adenylosuccinate lyase: F750_1041.
* L-Aspartate => N-Carbamoyl-L-aspartate. Carbamoyl phosphate + L-Aspartate <=> Orthophosphate + N-Carbamoyl-L-aspartate (R01397, EC 2.1.3.2). Catalysed by aspartate carbamoyltransferase catalytic subunit: F750_1243.
* L-Aspartate => N-(L-Arginino)succinate. ATP + L-Citrulline + L-Aspartate <=> AMP + Diphosphate + N-(L-Arginino)succinate (R01954, EC 6.3.4.5). Catalysed by argininosuccinate synthase: F750_2711.
* N-(L-Arginino)succinate => Fumarate. N-(L-Arginino)succinate <=> Fumarate + L-Arginine (R01086, EC 4.3.2.1). Catalysed by argininosuccinate lyase: F750_1369.

[Compounds on the reference map, across all species]
Ammonia; Pyruvate; L-Glutamate; 2-Oxoglutarate; Oxaloacetate; L-Alanine; Succinate; L-Aspartate; L-Glutamine; Fumarate; L-Asparagine; Citrate; Carbamoyl phosphate; Succinate semialdehyde; 4-Aminobutanoate; D-Glucosamine 6-phosphate; D-Aspartate; N-Carbamoyl-L-aspartate; 2-Oxoglutaramate; N-Acetyl-L-aspartate; 2-Oxosuccinamate; 5-Phosphoribosylamine; N-(L-Arginino)succinate; N6-(1,2-Dicarboxyethyl)-AMP; (S)-1-Pyrroline-5-carboxylate; N-Acetylaspartylglutamate; beta-Citryl-L-glutamate; N-Acetylaspartylglutamylglutamate

The pathway described above: Alanine, aspartate and glutamate metabolism - Streptomyces sp. PAMC 26508
KEGG pathway strp00250
Class: Metabolism > Amino acid metabolism

[Modules complete in this genome]
* GABA (gamma-Aminobutyrate) shunt (M00027)

[Related pathways]
* Glycolysis / Gluconeogenesis; Citrate cycle (TCA cycle); Arginine biosynthesis; Purine metabolism; Pyrimidine metabolism; Glycine, serine and threonine metabolism; Monobactam biosynthesis; Lysine biosynthesis; Arginine and proline metabolism; Histidine metabolism; beta-Alanine metabolism; Cyanoamino acid metabolism; D-Amino acid metabolism; Glutathione metabolism; Amino sugar and nucleotide sugar metabolism; Pyruvate metabolism; Glyoxylate and dicarboxylate metabolism; Butanoate metabolism; C5-Branched dibasic acid metabolism; Nicotinate and nicotinamide metabolism; Pantothenate and CoA biosynthesis; Porphyrin metabolism; Nitrogen metabolism
